One subsystem of 2702.269 (emmamglass/Gardnerella_Pangenome), a genome-scale metabolic model of Gardnerella vaginalis: 7 reactions and 7 genes.
The model file names no subsystems; reactions are grouped by the subsystem or pathway that their identifiers have in BiGG, VMH, KEGG or MetaCyc, so a group may be only a fragment of its pathway.
Gene identifiers with a prefix, such as gvg:HMPREF0421_20691, appear to be sequence matches in KEGG and can belong to other species.

reaction | equation | compartment | EC | gene rule | PMID
2-Dehydro-3-Deoxy-D-Pentonate Glycolaldehyde-Lyase (Pyruvate-Forming) | 2-Dehydro-3-deoxy-D-xylonate <=> Glycolaldehyde + Pyruvate | cytosol | 4.1.2.28 | gvg:HMPREF0421_20691 or est:DN752_12410 | -
GALU | UTP + Glucose-1-phosphate <=> PPi + UDP-glucose | cytosol | 2.7.7.9 | gvh:HMPREF9231_0746 | -
ATP:D-ribulose 5-phosphotransferase | alpha-D-Ribulose + ATP <=> ADP + H+ + D-Ribulose5-phosphate | cytosol | 2.7.1.16 | lpl:lp_3556 | -
L-Arabinose aldose-ketose-isomerase | alpha-L-Arabinose <=> L-Ribulose | cytosol | 5.3.1.4 | gvg:HMPREF0421_20374 | -
ATP:L-ribulose 5-phosphotransferase | L-Ribulose + ATP <=> L-ribulose-5-phosphate + ADP + H+ | cytosol | 2.7.1.16 | lpl:lp_3556 | -
L-ribulose-5-phosphate 4-epimerase | L-ribulose-5-phosphate <=> D-Xylulose5-phosphate | cytosol | 5.1.3.4 | gvg:HMPREF0421_20373 | -
Xylulokinase | D-Lyxulose + ATP <=> ADP + H+ + D-Xylulose5-phosphate | cytosol | 2.7.1.17 | gvg:HMPREF0421_21244 | -

Genes: gvg:HMPREF0421_20373, gvg:HMPREF0421_20691, est:DN752_12410, gvh:HMPREF9231_0746, lpl:lp_3556, gvg:HMPREF0421_20374, gvg:HMPREF0421_21244

Subsystem: Pentose and glucuronate interconversions